Metabolic pathways - Spirosoma rhododendri (part 4 of 7)
KEGG pathway srho01100
Organism: Spirosoma rhododendri (Prokaryotes > Bacteria > Bacteroidota > Spirosoma)
Projected from a reference pathway through KEGG orthologs, so not all of it need apply to this organism.

## Pyrimidine deoxyribonucleotide biosynthesis, UDP => dTTP (module M00938, partly present)
(3) dUTP <=> dUMP. Reaction R02100. No gene is listed for this step.
(4) dUMP <=> dTMP. dUMP + 5,10-Methylenetetrahydrofolate <=> Dihydrofolate + dTMP (R02101, EC 2.1.1.45). Catalysed by thymidylate synthase: HH216_12560.
(5) dTMP <=> dTDP. Reaction R02094. No gene is listed for this step.
(6) dTDP <=> dTTP. ATP + dTDP <=> ADP + dTTP (R02093, EC 2.7.4.6). Catalysed by nucleoside-diphosphate kinase: HH216_07370.

## Phenylalanine biosynthesis, chorismate => phenylpyruvate => phenylalanine (module M00024, partly present)
(1) Chorismate <=> Prephenate (R01715, EC 5.4.99.5). Catalysed by chorismate mutase: HH216_04710; chorismate mutase / prephenate dehydratase: pheA (HH216_11980).
(2) Prephenate <=> Phenylpyruvate. Prephenate <=> Phenylpyruvate + H2O + CO2 (R01373, EC 4.2.1.51). Catalysed by chorismate mutase / prephenate dehydratase: pheA.
(3) Phenylpyruvate <=> L-Phenylalanine. L-Phenylalanine + 2-Oxoglutarate <=> Phenylpyruvate + L-Glutamate (R00694, EC 2.6.1.1, 2.6.1.9). Catalysed by aspartate aminotransferase: HH216_08985; histidinol-phosphate aminotransferase: HH216_00180, HH216_07335, hisC.

## Tyrosine biosynthesis, chorismate => HPP => tyrosine (module M00025, partly present)
(1) Chorismate <=> Prephenate. Reaction R01715 (HH216_04710, pheA), as in step 1 of module M00024.
(2) Prephenate <=> 3-(4-Hydroxyphenyl)pyruvate. Prephenate + NAD+ <=> 3-(4-Hydroxyphenyl)pyruvate + CO2 + NADH + H+ (R01728, EC 1.3.1.12). Catalysed by prephenate dehydrogenase: HH216_03610.
(3) 3-(4-Hydroxyphenyl)pyruvate <=> L-Tyrosine. L-Tyrosine + 2-Oxoglutarate <=> 3-(4-Hydroxyphenyl)pyruvate + L-Glutamate (R00734, EC 2.6.1.1, 2.6.1.9). Catalysed by aspartate aminotransferase: HH216_08985; histidinol-phosphate aminotransferase: HH216_00180, HH216_07335, hisC.

## Coenzyme M biosynthesis (module M00358, partly present)
(1) Phosphoenolpyruvate <=> (2R)-O-Phospho-3-sulfolactate. (2R)-O-Phospho-3-sulfolactate <=> Sulfite + Phosphoenolpyruvate (R07476, EC 4.4.1.19). Catalysed by phosphosulfolactate synthase: HH216_12315.
(2) (2R)-O-Phospho-3-sulfolactate <=> (2R)-3-Sulfolactate. (2R)-O-Phospho-3-sulfolactate + H2O <=> (2R)-3-Sulfolactate + Orthophosphate (R05789, EC 3.1.3.71). Catalysed by 2-phosphosulfolactate phosphatase: HH216_08510.
(3) (2R)-3-Sulfolactate <=> 3-Sulfopyruvate. (2R)-3-Sulfolactate + NAD+ <=> 3-Sulfopyruvate + NADH + H+ (R07136, EC 1.1.1.337, 1.1.1.37). Catalysed by malate dehydrogenase: mdh; L-2-hydroxycarboxylate dehydrogenase (NAD+): HH216_11020.
(4) 3-Sulfopyruvate <=> Sulfoacetaldehyde. Reaction R05774. No gene is listed for this step.
(5) Sulfoacetaldehyde <=> Coenzyme M. Reaction R09153. No gene is listed for this step.

## C10-C20 isoprenoid biosynthesis, bacteria (module M00364, partly present)
(1) Dimethylallyl diphosphate + Isopentenyl diphosphate <=> Geranyl diphosphate. Dimethylallyl diphosphate + Isopentenyl diphosphate <=> Diphosphate + Geranyl diphosphate (R01658, EC 2.5.1.1). Catalysed by geranylgeranyl diphosphate synthase, type II: HH216_06885.
(2) Geranyl diphosphate + Isopentenyl diphosphate <=> trans,trans-Farnesyl diphosphate. Geranyl diphosphate + Isopentenyl diphosphate <=> Diphosphate + trans,trans-Farnesyl diphosphate (R02003, EC 2.5.1.10). Catalysed by geranylgeranyl diphosphate synthase, type II: HH216_06885.
(3) trans,trans-Farnesyl diphosphate + Isopentenyl diphosphate <=> Geranylgeranyl diphosphate. trans,trans-Farnesyl diphosphate + Isopentenyl diphosphate <=> Diphosphate + Geranylgeranyl diphosphate (R02061, EC 2.5.1.29). Catalysed by geranylgeranyl diphosphate synthase, type II: HH216_06885.

## C1-unit interconversion, prokaryotes (module M00140, partly present)
(1) Tetrahydrofolate <=> 5,10-Methylenetetrahydrofolate. 5,10-Methylenetetrahydrofolate + Glycine + H2O <=> Tetrahydrofolate + L-Serine (R00945, EC 2.1.2.1). Catalysed by glycine hydroxymethyltransferase: HH216_07810.
(2) 5,10-Methylenetetrahydrofolate <=> 5,10-Methenyltetrahydrofolate. 5,10-Methylenetetrahydrofolate + NADP+ <=> 5,10-Methenyltetrahydrofolate + NADPH (R01220, EC 1.5.1.5). Catalysed by methylenetetrahydrofolate dehydrogenase (NADP+) / methenyltetrahydrofolate cyclohydrolase: HH216_21320.
(3) 5,10-Methenyltetrahydrofolate <=> 10-Formyltetrahydrofolate. 5,10-Methenyltetrahydrofolate + H2O <=> 10-Formyltetrahydrofolate + H+ (R01655, EC 3.5.4.9). Catalysed by methylenetetrahydrofolate dehydrogenase (NADP+) / methenyltetrahydrofolate cyclohydrolase: HH216_21320.
(4) 10-Formyltetrahydrofolate <=> Tetrahydrofolate. Reaction R00943. No gene is listed for this step.

## Propanoyl-CoA metabolism, propanoyl-CoA => succinyl-CoA (module M00741, partly present)
(1) Propanoyl-CoA <=> (S)-Methylmalonyl-CoA. ATP + Propanoyl-CoA + HCO3- <=> ADP + Orthophosphate + (S)-Methylmalonyl-CoA (R01859, EC 6.4.1.3). Catalysed by propionyl-CoA carboxylase beta subunit: HH216_19720.
(2) (S)-Methylmalonyl-CoA <=> (R)-Methylmalonyl-CoA. (R)-Methylmalonyl-CoA <=> (S)-Methylmalonyl-CoA (R02765, EC 5.1.99.1). Catalysed by methylmalonyl-CoA/ethylmalonyl-CoA epimerase: mce (HH216_01150).
(3) (R)-Methylmalonyl-CoA <=> Succinyl-CoA (R00833, EC 5.4.99.2). Catalysed by methylmalonyl-CoA mutase: scpA (HH216_02725), HH216_02735.

## Isoleucine biosynthesis, pyruvate => 2-oxobutanoate (module M00535, partly present)
(1) Pyruvate <=> (R)-2-Methylmalate. Reaction R07399. No gene is listed for this step.
(2) (R)-2-Methylmalate <=> 2-Methylmaleate. (R)-2-Methylmalate <=> 2-Methylmaleate + H2O (R03896, EC 4.2.1.35). Catalysed by 3-isopropylmalate/(R)-2-methylmalate dehydratase large subunit: leuC; 3-isopropylmalate/(R)-2-methylmalate dehydratase small subunit: leuD.
(3) 2-Methylmaleate <=> D-erythro-3-Methylmalate. 2-Methylmaleate + H2O <=> D-erythro-3-Methylmalate (R03898, EC 4.2.1.35). Catalysed by 3-isopropylmalate/(R)-2-methylmalate dehydratase large subunit: leuC; 3-isopropylmalate/(R)-2-methylmalate dehydratase small subunit: leuD.
(4) D-erythro-3-Methylmalate <=> 2-Oxobutanoate. 2-Oxobutanoate + CO2 + NADH + H+ <=> D-erythro-3-Methylmalate + NAD+ (R00994, EC 1.1.1.85). Catalysed by 3-isopropylmalate dehydrogenase: leuB.

## Galactose degradation, Leloir pathway, galactose => alpha-D-glucose-1P (module M00632, partly present)
(1) D-Galactose <=> alpha-D-Galactose (R10619, EC 5.1.3.3). Catalysed by aldose 1-epimerase: HH216_11070, HH216_22075.
(2) alpha-D-Galactose <=> alpha-D-Galactose 1-phosphate. ATP + alpha-D-Galactose <=> ADP + alpha-D-Galactose 1-phosphate (R01092, EC 2.7.1.6). Catalysed by galactokinase: HH216_18050, HH216_22890.
(3) alpha-D-Galactose 1-phosphate + UDP-glucose <=> UDP-alpha-D-galactose + D-Glucose 1-phosphate. Reaction R00955. No gene is listed for this step.
(4) UDP-alpha-D-galactose <=> UDP-glucose. Reaction R00291 (galE), as in step 1 of module M01004.

## Keratan sulfate degradation (module M00079, partly present)
(1) Keratan sulfate <=> (Gal)2 (GlcNAc)2 (S)3. Reaction R07805. No gene is listed for this step.
(2) (Gal)2 (GlcNAc)2 (S)3 <=> (Gal)2 (GlcNAc)2 (S)2. Reaction R07806. No gene is listed for this step.
(3) (Gal)2 (GlcNAc)2 (S)2 <=> (Gal)1 (GlcNAc)2 (S)2. Reaction R07807. No gene is listed for this step.
(4) (Gal)1 (GlcNAc)2 (S)2 <=> (Gal)1 (GlcNAc)2 (S)1. G13073 + H2O <=> G13074 + Sulfate (R07808, EC 3.1.6.14). Catalysed by N-acetylglucosamine-6-sulfatase: HH216_15950.
(5) (Gal)1 (GlcNAc)2 (S)1 <=> (Gal)1 (GlcNAc)1 (S)1. G13074 + H2O <=> G01391 + N-Acetyl-D-glucosamine (R07809, EC 3.2.1.52). Catalysed by hexosaminidase: HH216_09915, HH216_16475, HH216_18385, HH216_19735.
* Alternative to steps 4-5: (Gal)1 (GlcNAc)2 (S)2 <=> (Gal)1 (GlcNAc)1 (S)1. G13073 + H2O <=> G01391 + N-Acetyl-D-glucosamine 6-sulfate (R07810, EC 3.2.1.52). Catalysed by hexosaminidase: HH216_09915, HH216_16475, HH216_18385, HH216_19735.

## Hydroxyproline degradation, trans-4-hydroxy-L-proline => 2-oxoglutarate (module M00948, partly present)
(1) Hydroxyproline <=> cis-4-Hydroxy-D-proline (R03296, EC 5.1.1.8). Catalysed by 4-hydroxyproline epimerase: HH216_04090.
(2) cis-4-Hydroxy-D-proline <=> 1-Pyrroline-4-hydroxy-2-carboxylate. Reaction R11428. No gene is listed for this step.
(3) 1-Pyrroline-4-hydroxy-2-carboxylate <=> 2,5-Dioxopentanoate. 1-Pyrroline-4-hydroxy-2-carboxylate + H2O <=> 2,5-Dioxopentanoate + Ammonia (R02280, EC 3.5.4.22). Catalysed by 1-pyrroline-4-hydroxy-2-carboxylate deaminase: HH216_04085.
(4) 2,5-Dioxopentanoate <=> 2-Oxoglutarate. 2,5-Dioxopentanoate + NADP+ + H2O <=> 2-Oxoglutarate + NADPH + H+ (R00264, EC 1.2.1.26, 1.2.1.3). Catalysed by aldehyde dehydrogenase (NAD+): HH216_20140; 2,5-dioxopentanoate dehydrogenase: HH216_18010.

## Thiamine salvage pathway, HMP/HET => TMP (module M00899, partly present)
(1) 5-(2-Hydroxyethyl)-4-methylthiazole <=> 4-Methyl-5-(2-phosphooxyethyl)thiazole. Reaction R04448. No gene is listed for this step.
(2) New starting compound: 4-Amino-5-hydroxymethyl-2-methylpyrimidine <=> 4-Amino-2-methyl-5-(phosphooxymethyl)pyrimidine. ATP + 4-Amino-5-hydroxymethyl-2-methylpyrimidine <=> ADP + 4-Amino-2-methyl-5-(phosphooxymethyl)pyrimidine (R03471, EC 2.7.1.49). Catalysed by hydroxymethylpyrimidine/phosphomethylpyrimidine kinase: HH216_17475.
(3) 4-Amino-2-methyl-5-(phosphooxymethyl)pyrimidine <=> 4-Amino-5-hydroxymethyl-2-methylpyrimidine diphosphate. Reaction R04509 (HH216_17475), as in step 7 of module M00127.
(4) 4-Amino-5-hydroxymethyl-2-methylpyrimidine diphosphate + 4-Methyl-5-(2-phosphooxyethyl)thiazole <=> Thiamin monophosphate. 4-Amino-5-hydroxymethyl-2-methylpyrimidine diphosphate + 4-Methyl-5-(2-phosphooxyethyl)thiazole <=> Diphosphate + Thiamin monophosphate (R03223, EC 2.5.1.3). Catalysed by thiamine-phosphate pyrophosphorylase: HH216_17450, HH216_17470.

## GDP-DDmanHep biosynthesis, sedoheptulose-7P => GDP-DDmanHep (module M01028, partly present)
(1) Sedoheptulose 7-phosphate <=> D-glycero-alpha-D-manno-Heptose 7-phosphate (R09769, EC 5.3.1.28). Catalysed by D-sedoheptulose 7-phosphate isomerase: lpcA.
(2) D-glycero-alpha-D-manno-Heptose 7-phosphate <=> D-glycero-alpha-D-manno-Heptose 1,7-bisphosphate. D-glycero-alpha-D-manno-Heptose 7-phosphate + ATP <=> D-glycero-alpha-D-manno-Heptose 1,7-bisphosphate + ADP (R09770, EC 2.7.1.168). Catalysed by D-glycero-alpha-D-manno-heptose-7-phosphate kinase: HH216_04355.
(3) D-glycero-alpha-D-manno-Heptose 1,7-bisphosphate <=> D-glycero-alpha-D-manno-Heptose 1-phosphate. D-glycero-alpha-D-manno-Heptose 1,7-bisphosphate + H2O <=> D-glycero-alpha-D-manno-Heptose 1-phosphate + Orthophosphate (R09771, EC 3.1.3.83). Catalysed by D-glycero-D-manno-heptose 1,7-bisphosphate phosphatase: HH216_05490, HH216_16780.
(4) D-glycero-alpha-D-manno-Heptose 1-phosphate <=> GDP-D-glycero-alpha-D-manno-heptose. Reaction R09772. No gene is listed for this step.

## Serine biosynthesis, glycerate-3P => serine (module M00020, partly present)
(1) 3-Phospho-D-glycerate <=> 3-Phosphonooxypyruvate. 3-Phospho-D-glycerate + NAD+ <=> 3-Phosphonooxypyruvate + NADH + H+ (R01513, EC 1.1.1.95). Catalysed by D-3-phosphoglycerate dehydrogenase / 2-oxoglutarate reductase: serA (HH216_10455), HH216_13375.
(2) 3-Phosphonooxypyruvate <=> O-Phospho-L-serine. O-Phospho-L-serine + 2-Oxoglutarate <=> 3-Phosphonooxypyruvate + L-Glutamate (R04173, EC 2.6.1.52). Catalysed by phosphoserine aminotransferase: HH216_10450.
(3) O-Phospho-L-serine <=> L-Serine. Reaction R00582. No gene is listed for this step.

## GABA biosynthesis, eukaryotes, putrescine => GABA (module M00135, partly present)
(1) Putrescine <=> N-Acetylputrescine. Reaction R01156. No gene is listed for this step.
(2) N-Acetylputrescine <=> N4-Acetylaminobutanal. N-Acetylputrescine + H2O + Oxygen <=> N4-Acetylaminobutanal + Ammonia + Hydrogen peroxide (R04025, EC 1.4.3.4). Catalysed by monoamine oxidase: HH216_07340.
(3) N4-Acetylaminobutanal <=> 4-Acetamidobutanoate. N4-Acetylaminobutanal + NAD+ + H2O <=> 4-Acetamidobutanoate + NADH + H+ (R05050, EC 1.2.1.3). Catalysed by aldehyde dehydrogenase (NAD+): HH216_20140.
(4) 4-Acetamidobutanoate <=> 4-Aminobutanoate. Reaction R01987. No gene is listed for this step.

## Assimilatory nitrate reduction, nitrate => ammonia (module M00531, partly present)
(1) Nitrate <=> Nitrite. Nitrite + H2O + 2 Oxidized ferredoxin <=> Nitrate + 2 Reduced ferredoxin (R00791, EC 1.7.7.2). Catalysed by ferredoxin-nitrate reductase: HH216_04600.
(2) Nitrite <=> Ammonia. Ammonia + 3 NAD+ + 2 H2O <=> Nitrite + 3 NADH + 3 H+ (R00787, EC 1.7.1.15). Catalysed by nitrite reductase (NADH) large subunit: nirB (HH216_04555); nitrite reductase (NADH) small subunit: nirD (HH216_04560).

## Lutein biosynthesis, plants, lycopene => lutein (module M01040, partly present)
(1) Lycopene <=> delta-Carotene. Reaction R06963. No gene is listed for this step.
(2) delta-Carotene <=> alpha-Carotene (R06962, EC 5.5.1.19). Catalysed by lycopene beta-cyclase: HH216_11335.
(3) alpha-Carotene <=> Zeinoxanthin. alpha-Carotene + 2 Reduced ferredoxin + H+ + Oxygen <=> Zeinoxanthin + 2 Oxidized ferredoxin + H2O (R07530, EC 1.14.15.24). Catalysed by beta-carotene 3-hydroxylase: HH216_08635.
(4) Zeinoxanthin <=> Lutein. Reaction R07531. No gene is listed for this step.

## Further reactions
* Acetoacetyl-[acp] <=> (3R)-3-Hydroxybutanoyl-[acyl-carrier protein]. (3R)-3-Hydroxybutanoyl-[acyl-carrier protein] + NADP+ <=> Acetoacetyl-[acp] + NADPH + H+ (R04533, EC 1.1.1.100). Catalysed by 3-oxoacyl-[acyl-carrier protein] reductase: HH216_08095, HH216_08290, fabG, HH216_21795.
* But-2-enoyl-[acyl-carrier protein] <=> Butyryl-[acp]. Butyryl-[acp] + NAD+ <=> But-2-enoyl-[acyl-carrier protein] + NADH + H+ (R04429, EC 1.3.1.9). Catalysed by enoyl-[acyl-carrier protein] reductase I: HH216_05950.
* But-2-enoyl-[acyl-carrier protein] <=> Butyryl-[acp]. Butyryl-[acp] + NADP+ <=> But-2-enoyl-[acyl-carrier protein] + NADPH + H+ (R04430, EC 1.3.1.10). Catalysed by enoyl-[acyl-carrier protein] reductase I: HH216_05950.
* Butyryl-[acp] + Malonyl-[acyl-carrier protein] <=> 3-Oxohexanoyl-[acp]. Butyryl-[acp] + Malonyl-[acyl-carrier protein] <=> 3-Oxohexanoyl-[acp] + CO2 + Acyl-carrier protein (R04952, EC 2.3.1.179). Catalysed by 3-oxoacyl-[acyl-carrier-protein] synthase II: fabF.
* 3-Oxohexanoyl-[acp] <=> (3R)-3-Hydroxyhexanoyl-[acyl-carrier protein]. (3R)-3-Hydroxyhexanoyl-[acyl-carrier protein] + NADP+ <=> 3-Oxohexanoyl-[acp] + NADPH + H+ (R04953, EC 1.1.1.100). Catalysed by 3-oxoacyl-[acyl-carrier protein] reductase: HH216_08095, HH216_08290, fabG, HH216_21795.
* trans-Hex-2-enoyl-[acp] <=> Hexanoyl-[acp]. Hexanoyl-[acp] + NAD+ <=> trans-Hex-2-enoyl-[acp] + NADH + H+ (R04955, EC 1.3.1.9). Catalysed by enoyl-[acyl-carrier protein] reductase I: HH216_05950.
* trans-Hex-2-enoyl-[acp] <=> Hexanoyl-[acp]. Hexanoyl-[acp] + NADP+ <=> trans-Hex-2-enoyl-[acp] + NADPH + H+ (R04956, EC 1.3.1.10). Catalysed by enoyl-[acyl-carrier protein] reductase I: HH216_05950.
* Hexanoyl-[acp] + Malonyl-[acyl-carrier protein] <=> 3-Oxooctanoyl-[acp]. Hexanoyl-[acp] + Malonyl-[acyl-carrier protein] <=> 3-Oxooctanoyl-[acp] + CO2 + Acyl-carrier protein (R04957, EC 2.3.1.179). Catalysed by 3-oxoacyl-[acyl-carrier-protein] synthase II: fabF.
* 3-Oxooctanoyl-[acp] <=> (3R)-3-Hydroxyoctanoyl-[acyl-carrier protein]. (3R)-3-Hydroxyoctanoyl-[acyl-carrier protein] + NADP+ <=> 3-Oxooctanoyl-[acp] + NADPH + H+ (R04536, EC 1.1.1.100). Catalysed by 3-oxoacyl-[acyl-carrier protein] reductase: HH216_08095, HH216_08290, fabG, HH216_21795.
* trans-Oct-2-enoyl-[acp] <=> Octanoyl-[acp]. Octanoyl-[acp] + NAD+ <=> trans-Oct-2-enoyl-[acp] + NADH + H+ (R04958, EC 1.3.1.9). Catalysed by enoyl-[acyl-carrier protein] reductase I: HH216_05950.
* trans-Oct-2-enoyl-[acp] <=> Octanoyl-[acp]. Octanoyl-[acp] + NADP+ <=> trans-Oct-2-enoyl-[acp] + NADPH + H+ (R04959, EC 1.3.1.10). Catalysed by enoyl-[acyl-carrier protein] reductase I: HH216_05950.
* Octanoyl-[acp] + Malonyl-[acyl-carrier protein] <=> 3-Oxodecanoyl-[acp]. Octanoyl-[acp] + Malonyl-[acyl-carrier protein] <=> 3-Oxodecanoyl-[acp] + CO2 + Acyl-carrier protein (R04960, EC 2.3.1.179). Catalysed by 3-oxoacyl-[acyl-carrier-protein] synthase II: fabF.
* 3-Oxodecanoyl-[acp] <=> (3R)-3-Hydroxydecanoyl-[acyl-carrier protein]. (3R)-3-Hydroxydecanoyl-[acyl-carrier protein] + NADP+ <=> 3-Oxodecanoyl-[acp] + NADPH (R04534, EC 1.1.1.100). Catalysed by 3-oxoacyl-[acyl-carrier protein] reductase: HH216_08095, HH216_08290, fabG, HH216_21795.
* trans-Dec-2-enoyl-[acp] <=> Decanoyl-[acp]. Decanoyl-[acp] + NAD+ <=> trans-Dec-2-enoyl-[acp] + NADH + H+ (R04961, EC 1.3.1.9). Catalysed by enoyl-[acyl-carrier protein] reductase I: HH216_05950.
* trans-Dec-2-enoyl-[acp] <=> Decanoyl-[acp]. Decanoyl-[acp] + NADP+ <=> trans-Dec-2-enoyl-[acp] + NADPH + H+ (R04962, EC 1.3.1.10). Catalysed by enoyl-[acyl-carrier protein] reductase I: HH216_05950.
* Decanoyl-[acp] + Malonyl-[acyl-carrier protein] <=> 3-Oxododecanoyl-[acp]. Decanoyl-[acp] + Malonyl-[acyl-carrier protein] <=> 3-Oxododecanoyl-[acp] + CO2 + Acyl-carrier protein (R04963, EC 2.3.1.179). Catalysed by 3-oxoacyl-[acyl-carrier-protein] synthase II: fabF.
* 3-Oxododecanoyl-[acp] <=> (3R)-3-Hydroxydodecanoyl-[acyl-carrier protein]. (3R)-3-Hydroxydodecanoyl-[acyl-carrier protein] + NADP+ <=> 3-Oxododecanoyl-[acp] + NADPH + H+ (R04964, EC 1.1.1.100). Catalysed by 3-oxoacyl-[acyl-carrier protein] reductase: HH216_08095, HH216_08290, fabG, HH216_21795.
* trans-Dodec-2-enoyl-[acp] <=> Dodecanoyl-[acyl-carrier protein]. Dodecanoyl-[acyl-carrier protein] + NAD+ <=> trans-Dodec-2-enoyl-[acp] + NADH + H+ (R04724, EC 1.3.1.9). Catalysed by enoyl-[acyl-carrier protein] reductase I: HH216_05950.
* trans-Dodec-2-enoyl-[acp] <=> Dodecanoyl-[acyl-carrier protein]. Dodecanoyl-[acyl-carrier protein] + NADP+ <=> trans-Dodec-2-enoyl-[acp] + NADPH + H+ (R04725, EC 1.3.1.10). Catalysed by enoyl-[acyl-carrier protein] reductase I: HH216_05950.
* Dodecanoyl-[acyl-carrier protein] + Malonyl-[acyl-carrier protein] <=> 3-Oxotetradecanoyl-[acp]. Dodecanoyl-[acyl-carrier protein] + Malonyl-[acyl-carrier protein] <=> 3-Oxotetradecanoyl-[acp] + CO2 + Acyl-carrier protein (R04726, EC 2.3.1.179). Catalysed by 3-oxoacyl-[acyl-carrier-protein] synthase II: fabF.
* 3-Oxotetradecanoyl-[acp] <=> (3R)-3-Hydroxytetradecanoyl-[acyl-carrier protein]. (3R)-3-Hydroxytetradecanoyl-[acyl-carrier protein] + NADP+ <=> 3-Oxotetradecanoyl-[acp] + NADPH + H+ (R04566, EC 1.1.1.100). Catalysed by 3-oxoacyl-[acyl-carrier protein] reductase: HH216_08095, HH216_08290, fabG, HH216_21795.
* trans-Tetradec-2-enoyl-[acp] <=> Tetradecanoyl-[acp]. Tetradecanoyl-[acp] + NAD+ <=> trans-Tetradec-2-enoyl-[acp] + NADH + H+ (R04966, EC 1.3.1.9). Catalysed by enoyl-[acyl-carrier protein] reductase I: HH216_05950.
* trans-Tetradec-2-enoyl-[acp] <=> Tetradecanoyl-[acp]. Tetradecanoyl-[acp] + NADP+ <=> trans-Tetradec-2-enoyl-[acp] + NADPH + H+ (R04967, EC 1.3.1.10). Catalysed by enoyl-[acyl-carrier protein] reductase I: HH216_05950.
* Tetradecanoyl-[acp] + Malonyl-[acyl-carrier protein] <=> 3-Oxohexadecanoyl-[acp]. Tetradecanoyl-[acp] + Malonyl-[acyl-carrier protein] <=> 3-Oxohexadecanoyl-[acp] + CO2 + Acyl-carrier protein (R04968, EC 2.3.1.179). Catalysed by 3-oxoacyl-[acyl-carrier-protein] synthase II: fabF.
* 3-Oxohexadecanoyl-[acp] <=> (3R)-3-Hydroxypalmitoyl-[acyl-carrier protein]. (3R)-3-Hydroxypalmitoyl-[acyl-carrier protein] + NADP+ <=> 3-Oxohexadecanoyl-[acp] + NADPH + H+ (R04543, EC 1.1.1.100). Catalysed by 3-oxoacyl-[acyl-carrier protein] reductase: HH216_08095, HH216_08290, fabG, HH216_21795.
* trans-Hexadec-2-enoyl-[acp] <=> Hexadecanoyl-[acp]. Hexadecanoyl-[acp] + NAD+ <=> trans-Hexadec-2-enoyl-[acp] + NADH + H+ (R04969, EC 1.3.1.9). Catalysed by enoyl-[acyl-carrier protein] reductase I: HH216_05950.
* trans-Hexadec-2-enoyl-[acp] <=> Hexadecanoyl-[acp]. Hexadecanoyl-[acp] + NADP+ <=> trans-Hexadec-2-enoyl-[acp] + NADPH + H+ (R04970, EC 1.3.1.10). Catalysed by enoyl-[acyl-carrier protein] reductase I: HH216_05950.
* Catechol <=> 2-Hydroxymuconate semialdehyde. Catechol + Oxygen <=> 2-Hydroxymuconate semialdehyde (R00816, EC 1.13.11.2). Catalysed by catechol 2,3-dioxygenase: HH216_06080.
* 4-Methylcatechol <=> 2-Hydroxy-5-methyl-cis,cis-muconic semialdehyde. 4-Methylcatechol + Oxygen <=> 2-Hydroxy-5-methyl-cis,cis-muconic semialdehyde (R05295, EC 1.13.11.2). Catalysed by catechol 2,3-dioxygenase: HH216_06080.
* 3-Oxo-OPC8-CoA <=> OPC6-CoA. OPC6-CoA + Acetyl-CoA <=> CoA + 3-Oxo-OPC8-CoA (R07891, EC 2.3.1.16). Catalysed by acetyl-CoA acyltransferase: HH216_03560.
* 3-Oxo-OPC6-CoA <=> OPC4-CoA. OPC4-CoA + Acetyl-CoA <=> CoA + 3-Oxo-OPC6-CoA (R07895, EC 2.3.1.16). Catalysed by acetyl-CoA acyltransferase: HH216_03560.
* 3-Oxo-OPC4-CoA <=> (+)-7-Isojasmonic acid CoA. (+)-7-Isojasmonic acid CoA + Acetyl-CoA <=> CoA + 3-Oxo-OPC4-CoA (R07899, EC 2.3.1.16). Catalysed by acetyl-CoA acyltransferase: HH216_03560.
* Pyruvate <=> Oxaloacetate. ATP + Pyruvate + HCO3- <=> ADP + Orthophosphate + Oxaloacetate (R00344, EC 6.4.1.1). Catalysed by pyruvate carboxylase: HH216_09900.
* (2S)-Ethylmalonyl-CoA <=> (2R)-Ethylmalonyl-CoA (R09979, EC 5.1.99.1). Catalysed by methylmalonyl-CoA/ethylmalonyl-CoA epimerase: mce.
* 2-Oxoglutarate <=> L-Glutamate. L-Glutamate + NADP+ + H2O <=> 2-Oxoglutarate + Ammonia + NADPH + H+ (R00248, EC 1.4.1.13, 1.4.1.3). Catalysed by glutamate dehydrogenase (NAD(P)+): HH216_05140; glutamate synthase (NADPH) large chain: gltB (HH216_20885); glutamate synthase (NADPH) small chain: HH216_20895.
* D-Erythrose 4-phosphate + Glycerone phosphate <=> Sedoheptulose 1,7-bisphosphate. Sedoheptulose 1,7-bisphosphate <=> Glycerone phosphate + D-Erythrose 4-phosphate (R01829, EC 4.1.2.13). Catalysed by fructose-bisphosphate aldolase, class II: fbaA.
* 5'-Methylthioadenosine <=> 5-Methylthio-D-ribose. 5'-Methylthioadenosine + H2O <=> Adenine + 5-Methylthio-D-ribose (R01401, EC 3.2.2.9). Catalysed by adenosylhomocysteine nucleosidase: HH216_02420.
* 5-Methylthio-D-ribose <=> S-Methyl-5-thio-D-ribose 1-phosphate. ATP + 5-Methylthio-D-ribose <=> ADP + S-Methyl-5-thio-D-ribose 1-phosphate (R04143, EC 2.7.1.100). Catalysed by 5-methylthioribose kinase: HH216_04870.
* 5'-Methylthioadenosine <=> S-Methyl-5-thio-D-ribose 1-phosphate. 5'-Methylthioadenosine + Orthophosphate <=> Adenine + S-Methyl-5-thio-D-ribose 1-phosphate (R01402, EC 2.4.2.28). Catalysed by purine-nucleoside/S-methyl-5'-thioadenosine phosphorylase / adenosine deaminase: pgeF.
* Cobyrinate <=> Cob(II)yrinate a,c diamide. Cobyrinate + 2 L-Glutamine + 2 ATP + 2 H2O <=> Cob(II)yrinate a,c diamide + 2 L-Glutamate + 2 ADP + 2 Orthophosphate (R05815, EC 6.3.5.11). Catalysed by cobyrinic acid a,c-diamide synthase: HH216_15435.
* 5-Oxopentanoate <=> Glutarate. 5-Oxopentanoate + NAD+ + H2O <=> Glutarate + NADH + H+ (R02401, EC 1.2.1.20). Catalysed by succinate-semialdehyde dehydrogenase / glutarate-semialdehyde dehydrogenase: HH216_08485.
* (S)-2-Hydroxyglutarate <=> 2-Oxoglutarate. (S)-2-Hydroxyglutarate + Quinone <=> 2-Oxoglutarate + Hydroquinone (R12217, EC 1.1.5.13). Catalysed by (S)-2-hydroxyglutarate dehydrogenase: lhgO (HH216_04540).
* Glutaryl-CoA <=> Crotonoyl-CoA. Glutaryl-CoA + Electron-transferring flavoprotein <=> Crotonoyl-CoA + Reduced electron-transferring flavoprotein + CO2 (R02488, EC 1.3.8.6). Catalysed by glutaryl-CoA dehydrogenase: HH216_17925.
* L-Lysine <=> D-Lysine (R00460, EC 5.1.1.10). Catalysed by amino-acid racemase: HH216_06860.
* Hydrogenobyrinate <=> Hydrogenobyrinate a,c diamide. Hydrogenobyrinate + 2 L-Glutamine + 2 ATP + 2 H2O <=> Hydrogenobyrinate a,c diamide + 2 Orthophosphate + 2 L-Glutamate + 2 ADP (R05224, EC 6.3.5.9). Catalysed by cobyrinic acid a,c-diamide synthase: HH216_15435.
* Hydrogenobyrinate a,c diamide <=> Cob(II)yrinate a,c diamide. Hydrogenobyrinate a,c diamide + Cobalt ion + ATP + H2O <=> Cob(II)yrinate a,c diamide + Orthophosphate + ADP + H+ (R05227, EC 6.6.1.2). Catalysed by cobaltochelatase CobN: cobN (HH216_15420).
* Hydroxypyruvate <=> D-Glycerate. D-Glycerate + NAD+ <=> Hydroxypyruvate + NADH + H+ (R01388, EC 1.1.1.29). Catalysed by glycerate dehydrogenase: HH216_09235.
* D-Glycerate <=> 2-Phospho-D-glycerate. D-Glycerate + ATP <=> 2-Phospho-D-glycerate + ADP (R08572, EC 2.7.1.165). Catalysed by glycerate 2-kinase: HH216_00925.
* 2-Methoxy-6-all-trans-polyprenyl-1,4-benzoquinol <=> 5-Methoxy-2-methyl-3-(all-trans-polyprenyl)benzene-1,4-diol. S-Adenosyl-L-methionine + 2-Methoxy-6-all-trans-polyprenyl-1,4-benzoquinol <=> S-Adenosyl-L-homocysteine + 5-Methoxy-2-methyl-3-(all-trans-polyprenyl)benzene-1,4-diol (R09737, EC 2.1.1.201). Catalysed by demethylmenaquinone methyltransferase / 2-methoxy-6-polyprenyl-1,4-benzoquinol methylase: ubiE.
* UDP-glucose <=> UDP-glucuronate. UDP-glucose + H2O + 2 NAD+ <=> UDP-glucuronate + 2 NADH + 2 H+ (R00286, EC 1.1.1.22). Catalysed by UDPglucose 6-dehydrogenase: HH216_18895.
* Xylitol <=> D-Xylulose. Xylitol + NAD+ <=> D-Xylulose + NADH + H+ (R01896, EC 1.1.1.14). Catalysed by L-iditol 2-dehydrogenase: HH216_10175.
* D-Xylulose <=> D-Xylulose 5-phosphate. ATP + D-Xylulose <=> ADP + D-Xylulose 5-phosphate (R01639, EC 2.7.1.17). Catalysed by xylulokinase: HH216_09445.
* p-Tolualdehyde <=> Toluate. p-Tolualdehyde + NADP+ + H2O <=> Toluate + NADPH + H+ (R05289, EC 1.2.1.28). Catalysed by benzaldehyde dehydrogenase (NAD): HH216_13945.
* 2-Methylbenzaldehyde <=> o-Toluate. 2-Methylbenzaldehyde + NADP+ + H2O <=> o-Toluate + NADPH + H+ (R05663, EC 1.2.1.28). Catalysed by benzaldehyde dehydrogenase (NAD): HH216_13945.
* 3-Methylbenzaldehyde <=> m-Methylbenzoate. 3-Methylbenzaldehyde + NADP+ + H2O <=> m-Methylbenzoate + NADPH + H+ (R05664, EC 1.2.1.28). Catalysed by benzaldehyde dehydrogenase (NAD): HH216_13945.
* (GlcA)2 (GlcNAc)2 (S)2 <=> (GlcA)2 (GlcNAc)1 (S)2. G13038 + H2O <=> G13039 + N-Acetyl-D-glucosamine (R07816, EC 3.2.1.50). Catalysed by alpha-N-acetylglucosaminidase: HH216_13510.
* (GlcA)1 (GlcNAc)1 (S)1 <=> (GlcA)1 (GlcNAc)1. G09660 + H2O <=> G02632 + Sulfate (R07819, EC 3.1.6.14). Catalysed by N-acetylglucosamine-6-sulfatase: HH216_15950.
* Phenylacetyl-CoA <=> 2-(1,2-Epoxy-1,2-dihydrophenyl)acetyl-CoA. Phenylacetyl-CoA + Oxygen + NADPH + H+ <=> 2-(1,2-Epoxy-1,2-dihydrophenyl)acetyl-CoA + H2O + NADP+ (R09838, EC 1.14.13.149). Catalysed by ring-1,2-phenylacetyl-CoA epoxidase subunit PaaE: HH216_09170.
* 2-(1,2-Epoxy-1,2-dihydrophenyl)acetyl-CoA <=> 2-Oxepin-2(3H)-ylideneacetyl-CoA (R09837, EC 5.3.3.18). Catalysed by 2-(1,2-epoxy-1,2-dihydrophenyl)acetyl-CoA isomerase: HH216_12610.
* 3-Oxo-5,6-dehydrosuberyl-CoA <=> 5-Carboxy-2-pentenoyl-CoA. 3-Oxo-5,6-dehydrosuberyl-CoA + CoA <=> 5-Carboxy-2-pentenoyl-CoA + Acetyl-CoA (R09839, EC 2.3.1.223). Catalysed by 2-(1,2-epoxy-1,2-dihydrophenyl)acetyl-CoA isomerase: HH216_12610.
* 3-Oxoadipyl-CoA <=> Succinyl-CoA. Succinyl-CoA + Acetyl-CoA <=> CoA + 3-Oxoadipyl-CoA (R00829, EC 2.3.1.16). Catalysed by acetyl-CoA acyltransferase: HH216_03560.
* (Z)-But-2-ene-1,2,3-tricarboxylate <=> (2S,3R)-3-Hydroxybutane-1,2,3-tricarboxylate. (2S,3R)-3-Hydroxybutane-1,2,3-tricarboxylate <=> (Z)-But-2-ene-1,2,3-tricarboxylate + H2O (R04425, EC 4.2.1.99). Catalysed by aconitate hydratase A / 2-methylisocitrate dehydratase: HH216_12390.
* L-Leucine <=> 4-Methyl-2-oxopentanoate. L-Leucine + 2-Oxoglutarate <=> 4-Methyl-2-oxopentanoate + L-Glutamate (R01090, EC 2.6.1.42). Catalysed by branched-chain amino acid aminotransferase: HH216_00640, HH216_11600.
* 3-Methylbutanoyl-CoA <=> 3-Methylcrotonyl-CoA. 3-Methylbutanoyl-CoA + FAD <=> 3-Methylcrotonyl-CoA + FADH2 (R04095, EC 1.3.8.7). Catalysed by acyl-CoA dehydrogenase: HH216_07275.
* 3-Methylcrotonyl-CoA <=> 3-Methylglutaconyl-CoA. ATP + 3-Methylcrotonyl-CoA + HCO3- <=> ADP + Orthophosphate + 3-Methylglutaconyl-CoA (R04138, EC 6.4.1.4). Catalysed by 3-methylcrotonyl-CoA carboxylase beta subunit: HH216_06195.
* L-Galactose <=> L-Galactono-1,4-lactone. L-Galactose + NAD+ <=> L-Galactono-1,4-lactone + NADH + H+ (R07675, EC 1.1.1.122). Catalysed by D-threo-aldose 1-dehydrogenase: HH216_14575.
* Oxaloacetate <=> L-Aspartate. L-Aspartate + 2-Oxoglutarate <=> Oxaloacetate + L-Glutamate (R00355, EC 2.6.1.1). Catalysed by aspartate aminotransferase: HH216_08985.
* Pyruvate <=> L-Alanine. L-Alanine + 2-Oxoglutarate <=> Pyruvate + L-Glutamate (R00258, EC 2.6.1.2). Catalysed by alanine-synthesizing transaminase: HH216_21205.
* Anthraniloyl-CoA <=> 2-Methylquinolin-4-ol. Anthraniloyl-CoA + 2 Malonyl-CoA <=> 2-Methylquinolin-4-ol + 3 CO2 + 3 CoA (R12049, EC 2.3.1.-). Catalysed by acyl carrier protein: HH216_04945.
* Indoleglycerol phosphate <=> Indole. Indoleglycerol phosphate <=> Indole + D-Glyceraldehyde 3-phosphate (R02340, EC 4.2.1.20). Catalysed by tryptophan synthase alpha chain: HH216_05725; tryptophan synthase beta chain: trpB.
* 2-Dehydro-3-deoxy-D-arabino-heptonate 7-phosphate <=> 3-Dehydroquinate. 2-Dehydro-3-deoxy-D-arabino-heptonate 7-phosphate <=> 3-Dehydroquinate + Orthophosphate (R03083, EC 4.2.3.4). Catalysed by 3-dehydroquinate synthase: aroB (HH216_00165), HH216_02135.
* 3-Dehydroquinate <=> 3-Dehydroshikimate. 3-Dehydroquinate <=> 3-Dehydroshikimate + H2O (R03084, EC 4.2.1.10). Catalysed by 3-dehydroquinate dehydratase II: aroQ (HH216_23305).
* Shikimate <=> Shikimate 3-phosphate. ATP + Shikimate <=> ADP + Shikimate 3-phosphate (R02412, EC 2.7.1.71). Catalysed by shikimate kinase: HH216_20860.
* Shikimate 3-phosphate <=> 5-O-(1-Carboxyvinyl)-3-phosphoshikimate. Phosphoenolpyruvate + Shikimate 3-phosphate <=> Orthophosphate + 5-O-(1-Carboxyvinyl)-3-phosphoshikimate (R03460, EC 2.5.1.19). Catalysed by 3-phosphoshikimate 1-carboxyvinyltransferase: HH216_10995.
* Acetate <=> Acetyl-CoA. ATP + Acetate + CoA <=> AMP + Diphosphate + Acetyl-CoA (R00235, EC 6.2.1.1). Catalysed by acetyl-CoA synthetase: acs (HH216_15245).
* L-Gulonate <=> L-Gulono-1,4-lactone. L-Gulono-1,4-lactone + H2O <=> L-Gulonate (R02933, EC 3.1.1.17). Catalysed by gluconolactonase: HH216_00860, HH216_19935.
* 2-Amino-3-carboxymuconate semialdehyde <=> 2-Aminomuconate semialdehyde. 2-Amino-3-carboxymuconate semialdehyde <=> 2-Aminomuconate semialdehyde + CO2 (R04323, EC 4.1.1.45). Catalysed by aminocarboxymuconate-semialdehyde decarboxylase: HH216_19025.
* 5,10-Methylenetetrahydrofolate <=> 5-Methyltetrahydrofolate. 5-Methyltetrahydrofolate + NAD+ <=> 5,10-Methylenetetrahydrofolate + NADH + H+ (R07168, EC 1.5.1.54). Catalysed by methylenetetrahydrofolate reductase (NADH): metF (HH216_13615), HH216_18290.
* 2-Oxo-3-hydroxy-4-phosphobutanoate <=> O-Phospho-4-hydroxy-L-threonine. O-Phospho-4-hydroxy-L-threonine + 2-Oxoglutarate <=> 2-Oxo-3-hydroxy-4-phosphobutanoate + L-Glutamate (R05085, EC 2.6.1.52). Catalysed by phosphoserine aminotransferase: HH216_10450.
* 3-Amino-2-oxopropyl phosphate <=> Pyridoxine phosphate. 3-Amino-2-oxopropyl phosphate + 1-Deoxy-D-xylulose 5-phosphate <=> Pyridoxine phosphate + Orthophosphate + 2 H2O (R05838, EC 2.6.99.2). Catalysed by pyridoxine 5-phosphate synthase: HH216_07765.
* Pyridoxine phosphate <=> Pyridoxal phosphate. Pyridoxine phosphate + Oxygen <=> Hydrogen peroxide + Pyridoxal phosphate (R00278, EC 1.4.3.5). Catalysed by pyridoxamine 5'-phosphate oxidase: pdxH (HH216_15285), HH216_21285.
